2702.269 (emmamglass/bacterialvaginosis_interactions): Glycine, serine and threonine metabolism
Organism: Gardnerella vaginalis
11 reactions and 11 genes.
The model file names no subsystems; reactions are grouped by the subsystem or pathway that their identifiers have in BiGG, VMH, KEGG or MetaCyc, so a group may be only a fragment of its pathway.
Identifiers like gvg:HMPREF0421_20315 are KEGG genes, often of other species, which seem to stand in for this genome's matching genes.

1. Homoserine Dehydrogenase, EC 1.1.1.3
   NAD + L-Homoserine <=> NADH + L-Aspartate4-semialdehyde + H+  (cytosol)
   Genes: gvg:HMPREF0421_20315

2. Homoserine Dehydrogenase, EC 1.1.1.3
   NADP + L-Homoserine <=> NADPH + H+ + L-Aspartate4-semialdehyde  (cytosol)
   Genes: gvg:HMPREF0421_20315

3. Aspartate-Semialdehyde Dehydrogenase, EC 1.2.1.11
   4-Phospho-L-aspartate + NADPH + H+ <=> NADP + Phosphate + L-Aspartate4-semialdehyde  (cytosol)
   Genes: kci:CKCE_0405 or gvg:HMPREF0421_20040

4. ATP:L-homoserine O-phosphotransferase, EC 2.7.1.39
   ATP + L-Homoserine => O-Phospho-L-homoserine + ADP + H+  (cytosol)
   Genes: gvg:HMPREF0421_20316 or gvg:HMPREF0421_20507

5. O-Phospho-L-homoserine phospho-lyase (adding water), EC 4.2.3.1, 4.2.99.2
   H2O + O-Phospho-L-homoserine => L-Threonine + Phosphate  (cytosol)
   Genes: gvg:HMPREF0421_20865

6. Aspartate Kinase, EC 2.7.2.4
   L-Aspartate + ATP <=> ADP + 4-Phospho-L-aspartate  (cytosol)
   Genes: blo:BL0493 or gvg:HMPREF0421_20042

7. Creatine amidinohydrolase, EC 3.5.3.3
   Creatine + H2O => Urea + Sarcosine  (cytosol)
   Genes: bph:Bphy_6284

8. L-O-Phosphoserine phosphohydrolase, EC 3.1.3.3
   phosphoserine + H2O => Phosphate + L-Serine  (cytosol)
   Genes: gvg:HMPREF0421_20795

9. L-Serine Ammonia-Lyase, EC 4.2.1.13, 4.3.1.17, 4.3.1.19
   L-Serine => NH3 + Pyruvate  (cytosol)
   Genes: gvg:HMPREF0421_20456

10. Threonine Aldolase, EC 2.1.2.1
   L-Serine + Tetrahydrofolate <=> H2O + Glycine + 5-10-Methylenetetrahydrofolate  (cytosol)

11. L-Serine Hydro-Lyase [Adding 1-C-(Indol-3-Yl)Glycerol 3-Phosphate; L-Tryptophan And Glyceraldehyde-3-Phosphate-Forming], EC 4.2.1.20
   L-Serine + Indoleglycerol phosphate <=> L-Tryptophan + H2O + Glyceraldehyde3-phosphate  (cytosol)